Transport in an organism or community that the file does not name (part 2 of 2)
Subsystem of lane122s000521_bin.1.s (franciscozorrilla/soil_auxo), a genome-scale metabolic model of an organism or community that the file does not name. It holds 139 reactions and 147 genes.
The model file names no subsystems; reactions are grouped by the subsystem or pathway that their identifiers have in BiGG, VMH, KEGG or MetaCyc, so a group may be only a fragment of its pathway.

73. L isoleucine reversible transport via proton symport (ILEt2r)
   H+ [extracellular space] + L-Isoleucine [extracellular space] → H+ [cytosol] + L-Isoleucine [cytosol]
   Genes: NODE_1_length_1184269_cov_106_342662_788 or NODE_1_length_1184269_cov_106_342662_955 or NODE_3_length_441770_cov_111_483598_121

74. Inositol transport in via ABC transport (INSTabc)
   ATP [cytosol] + H2O [cytosol] + Myo-Inositol [extracellular space] → ADP [cytosol] + H+ [cytosol] + Myo-Inositol [cytosol] + Phosphate [cytosol]
   Genes: NODE_1_length_1184269_cov_106_342662_799

75. Isethionate transport via ABC system (ISTNTabc)
   ATP [cytosol] + H2O [cytosol] + Isethionate [extracellular space] → ADP [cytosol] + H+ [cytosol] + Isethionate [cytosol] + Phosphate [cytosol]
   Genes: NODE_2_length_626052_cov_98_809841_427 and NODE_2_length_626052_cov_98_809841_428 and NODE_2_length_626052_cov_98_809841_429

76. Potassium ABC transporter (Kabc), EC 3.6.3.10, 3.6.3.12
   ATP [cytosol] + H2O [cytosol] + Potassium [extracellular space] → ADP [cytosol] + H+ [cytosol] + Potassium [cytosol] + Phosphate [cytosol]
   Genes: NODE_15_length_122326_cov_110_194300_115 and NODE_15_length_122326_cov_110_194300_116 and NODE_15_length_122326_cov_110_194300_117

77. Cysteate transport via ABC system (LCYSTabc)
   L-Cysteate [extracellular space] + ATP [cytosol] + H2O [cytosol] → L-Cysteate [cytosol] + ADP [cytosol] + H+ [cytosol] + Phosphate [cytosol]
   Genes: NODE_2_length_626052_cov_98_809841_427 and NODE_2_length_626052_cov_98_809841_428 and NODE_2_length_626052_cov_98_809841_429

78. L-leucine transport via ABC system (LEUabc)
   ATP [cytosol] + H2O [cytosol] + L-Leucine [extracellular space] → ADP [cytosol] + H+ [cytosol] + L-Leucine [cytosol] + Phosphate [cytosol]
   Genes: NODE_1_length_1184269_cov_106_342662_978 and NODE_1_length_1184269_cov_106_342662_979 and NODE_1_length_1184269_cov_106_342662_980

79. L leucine reversible transport via proton symport (LEUt2r)
   H+ [extracellular space] + L-Leucine [extracellular space] → H+ [cytosol] + L-Leucine [cytosol]
   Genes: NODE_1_length_1184269_cov_106_342662_788 or NODE_1_length_1184269_cov_106_342662_955 or NODE_3_length_441770_cov_111_483598_121

80. Lipoate transport via proton symport (LIPOPBt)
   H+ [extracellular space] + Lipoate [extracellular space] → H+ [cytosol] + Lipoate [cytosol]

81. L lysine transport out via proton antiport reversible (LYSt3r)
   H+ [extracellular space] + L-Lysine [cytosol] → H+ [cytosol] + L-Lysine [extracellular space]
   Genes: NODE_10_length_204915_cov_98_942559_118 or NODE_1_length_1184269_cov_106_342662_1033

82. Maltose transport via ABC system (MALTabc), EC 3.6.3.19
   ATP [cytosol] + H2O [cytosol] + Maltose [extracellular space] → ADP [cytosol] + H+ [cytosol] + Maltose [cytosol] + Phosphate [cytosol]
   Genes: NODE_9_length_232466_cov_105_359729_2 and NODE_9_length_232466_cov_105_359729_3 and NODE_9_length_232466_cov_105_359729_4

83. Maltose transport via PEP:Pyr PTS (MALTpts)
   Maltose [extracellular space] + Phosphoenolpyruvate [cytosol] → Maltose 6'-phosphate [cytosol] + Pyruvate [cytosol]
   Genes: NODE_4_length_366559_cov_109_456336_36 and NODE_4_length_366559_cov_109_456336_37

84. Malate HNa lactate antiporter (MALt10)
   2 H+ [extracellular space] + L-Lactate [cytosol] + L-Malate [extracellular space] + Sodium [cytosol] → 2 H+ [cytosol] + L-Lactate [extracellular space] + L-Malate [cytosol] + Sodium [extracellular space]
   Genes: NODE_1_length_1184269_cov_106_342662_827

85. L malate reversible transport via proton symport (MALt2r)
   H+ [extracellular space] + L-Malate [extracellular space] → H+ [cytosol] + L-Malate [cytosol]
   Genes: NODE_14_length_132407_cov_114_487969_102

86. Namalate symporter (MALt4)
   L-Malate [extracellular space] + Sodium [extracellular space] → L-Malate [cytosol] + Sodium [cytosol]
   Genes: NODE_7_length_262051_cov_130_640243_85

87. D-mannose transport via PEP:Pyr PTS (MANpts)
   D-Mannose [extracellular space] + Phosphoenolpyruvate [cytosol] → D-Mannose 6-phosphate [cytosol] + Pyruvate [cytosol]
   Genes: NODE_4_length_366559_cov_109_456336_36 and NODE_4_length_366559_cov_109_456336_37

88. D-methionine transport via ABC system (METDabc)
   ATP [cytosol] + H2O [cytosol] + D-Methionine [extracellular space] → ADP [cytosol] + H+ [cytosol] + D-Methionine [cytosol] + Phosphate [cytosol]
   Genes: (NODE_14_length_132407_cov_114_487969_90 and NODE_6_length_283927_cov_100_178531_29) or (NODE_16_length_99005_cov_113_588681_87 and NODE_16_length_99005_cov_113_588681_89 and NODE_16_length_99005_cov_113_588681_90)

89. L methionine R oxide transport via ABC system (METSRabc)
   ATP [cytosol] + H2O [cytosol] + L methionine R oxide [extracellular space] → ADP [cytosol] + H+ [cytosol] + L methionine R oxide [cytosol] + Phosphate [cytosol]
   Genes: (NODE_14_length_132407_cov_114_487969_90 and NODE_6_length_283927_cov_100_178531_29) or (NODE_16_length_99005_cov_113_588681_87 and NODE_16_length_99005_cov_113_588681_89 and NODE_16_length_99005_cov_113_588681_90)

90. L methionine S oxide transport via ABC system (METSabc)
   ATP [cytosol] + H2O [cytosol] + L Methionine S oxide [extracellular space] → ADP [cytosol] + H+ [cytosol] + L Methionine S oxide [cytosol] + Phosphate [cytosol]
   Genes: (NODE_14_length_132407_cov_114_487969_90 and NODE_6_length_283927_cov_100_178531_29) or (NODE_16_length_99005_cov_113_588681_87 and NODE_16_length_99005_cov_113_588681_89 and NODE_16_length_99005_cov_113_588681_90)

91. L-methionine transport via ABC system (METabc)
   ATP [cytosol] + H2O [cytosol] + L-Methionine [extracellular space] → ADP [cytosol] + H+ [cytosol] + L-Methionine [cytosol] + Phosphate [cytosol]
   Genes: (NODE_14_length_132407_cov_114_487969_90 and NODE_6_length_283927_cov_100_178531_29) or (NODE_16_length_99005_cov_113_588681_87 and NODE_16_length_99005_cov_113_588681_89 and NODE_16_length_99005_cov_113_588681_90)

92. Magnesium transport in/out via permease (no H+) (MGt5)
   Magnesium [cytosol] ⇌ Magnesium [extracellular space]
   Genes: NODE_4_length_366559_cov_109_456336_74

93. Mannitol transport via PEP:Pyr PTS (MNLpts)
   D-Mannitol [extracellular space] + Phosphoenolpyruvate [cytosol] → D-Mannitol 1-phosphate [cytosol] + Pyruvate [cytosol]
   Genes: NODE_4_length_366559_cov_109_456336_36 and NODE_4_length_366559_cov_109_456336_37

94. Manganese transport via ABC system (MNabc), EC 3.6.3.35
   ATP [cytosol] + H2O [cytosol] + Manganese [extracellular space] → ADP [cytosol] + H+ [cytosol] + Manganese [cytosol] + Phosphate [cytosol]
   Genes: NODE_3_length_441770_cov_111_483598_334 or NODE_6_length_283927_cov_100_178531_296

95. Manganese transport in via proton symport (MNt2)
   H+ [extracellular space] + Manganese [extracellular space] → H+ [cytosol] + Manganese [cytosol]
   Genes: NODE_1_length_1184269_cov_106_342662_926

96. Molybdate transport via ABC system (MOBDabc), EC 3.6.3.29
   ATP [cytosol] + H2O [cytosol] + Molybdate [extracellular space] → ADP [cytosol] + H+ [cytosol] + Molybdate [cytosol] + Phosphate [cytosol]
   Genes: NODE_23_length_67629_cov_117_802123_36 and NODE_23_length_67629_cov_117_802123_37 and NODE_23_length_67629_cov_117_802123_38

97. Methanesulfonate transport via ABC system (MSO3abc)
   ATP [cytosol] + H2O [cytosol] + Methanesulfonate [extracellular space] → ADP [cytosol] + H+ [cytosol] + Methanesulfonate [cytosol] + Phosphate [cytosol]
   Genes: NODE_2_length_626052_cov_98_809841_427 and NODE_2_length_626052_cov_98_809841_428 and NODE_2_length_626052_cov_98_809841_429

98. Sodium proton antiporter (H:NA is 2) (NAt3_2)
   2 H+ [extracellular space] + Sodium [cytosol] → 2 H+ [cytosol] + Sodium [extracellular space]
   Genes: NODE_1_length_1184269_cov_106_342662_723

99. Nickel transport via ABC system (NIabc), EC 3.6.3.24
   ATP [cytosol] + H2O [cytosol] + Nickel [extracellular space] → ADP [cytosol] + H+ [cytosol] + Nickel [cytosol] + Phosphate [cytosol]
   Genes: NODE_14_length_132407_cov_114_487969_25 or (NODE_23_length_67629_cov_117_802123_63 and NODE_28_length_43768_cov_148_166579_7 and NODE_28_length_43768_cov_148_166579_9)

100. Ornithine transport in via proton symport (ORNt2)
   H+ [extracellular space] + L Ornithine [extracellular space] → H+ [cytosol] + L Ornithine [cytosol]
   Genes: NODE_15_length_122326_cov_110_194300_21

101. PIMEtr
   Pimelate [extracellular space] → Pimelate [cytosol]

102. Phosphate transport via ABC system (PIabc), EC 3.6.3.27
   ATP [cytosol] + H2O [cytosol] + Phosphate [extracellular space] → ADP [cytosol] + H+ [cytosol] + 2 Phosphate [cytosol]
   Genes: NODE_16_length_99005_cov_113_588681_44 or (NODE_7_length_262051_cov_130_640243_222 and NODE_7_length_262051_cov_130_640243_223 and NODE_7_length_262051_cov_130_640243_224)

103. L-proline transport via ABC system (PROabc)
   ATP [cytosol] + H2O [cytosol] + L-Proline [extracellular space] → ADP [cytosol] + H+ [cytosol] + Phosphate [cytosol] + L-Proline [cytosol]
   Genes: NODE_2_length_626052_cov_98_809841_123 or (NODE_2_length_626052_cov_98_809841_299 and NODE_2_length_626052_cov_98_809841_300)

104. Putrescine transport via ABC system (PTRCabc), EC 3.6.3.31
   ATP [cytosol] + H2O [cytosol] + Putrescine [extracellular space] → ADP [cytosol] + H+ [cytosol] + Phosphate [cytosol] + Putrescine [cytosol]
   Genes: (NODE_1_length_1184269_cov_106_342662_394 and NODE_1_length_1184269_cov_106_342662_396 and NODE_1_length_1184269_cov_106_342662_432) or (NODE_1_length_1184269_cov_106_342662_394 and NODE_1_length_1184269_cov_106_342662_395 and NODE_1_length_1184269_cov_106_342662_396 and NODE_1_length_1184269_cov_106_342662_397)

105. Raffinose transport in via proton symport (RAFFINt2)
   H+ [extracellular space] + Raffinose [extracellular space] → H+ [cytosol] + Raffinose [cytosol]

106. Riboflavin transport in via proton symport (RIBFLVt2)
   H+ [extracellular space] + Riboflavin C17H20N4O6 [extracellular space] → H+ [cytosol] + Riboflavin C17H20N4O6 [cytosol]
   Genes: NODE_1_length_1184269_cov_106_342662_592

107. L-Rhamnose transport (transport mechanism unknown - evidence from biolog data) (RMN_Et)
   L-Rhamnose [extracellular space] ⇌ L-Rhamnose [cytosol]

108. L-rhamnose transport (ATP-dependent) (RMNabc)
   ATP [cytosol] + H2O [cytosol] + L-Rhamnose [extracellular space] → ADP [cytosol] + H+ [cytosol] + Phosphate [cytosol] + L-Rhamnose [cytosol]
   Genes: NODE_23_length_67629_cov_117_802123_65 and NODE_23_length_67629_cov_117_802123_66 and NODE_7_length_262051_cov_130_640243_166

109. Nicotinamide riboside transport into periplasm (RNAMtex)
   N Ribosylnicotinamide [extracellular space] → N Ribosylnicotinamide [periplasm]

110. Nicotinamide riboside transport (RNAMtpp)
   N Ribosylnicotinamide [periplasm] → N Ribosylnicotinamide [cytosol]
   Genes: NODE_23_length_67629_cov_117_802123_34

111. Salicin transport via PEP:Pyr PTS (SALCpts)
   Phosphoenolpyruvate [cytosol] + Salicin [extracellular space] → Pyruvate [cytosol] + Salicin 6-phosphate [cytosol]
   Genes: NODE_4_length_366559_cov_109_456336_36 and NODE_4_length_366559_cov_109_456336_37

112. L serine reversible transport via proton symport (SERt2r)
   H+ [extracellular space] + L-Serine [extracellular space] → H+ [cytosol] + L-Serine [cytosol]
   Genes: NODE_6_length_283927_cov_100_178531_4

113. Sulfate transport in via proton symport (SO4t2)
   H+ [extracellular space] + Sulfate [extracellular space] → H+ [cytosol] + Sulfate [cytosol]
   Genes: NODE_15_length_122326_cov_110_194300_54 or NODE_5_length_284502_cov_90_613058_159 or NODE_7_length_262051_cov_130_640243_161

114. Spermidine transport via ABC system (SPMDabc), EC 3.6.3.31
   ATP [cytosol] + H2O [cytosol] + Spermidine [extracellular space] → ADP [cytosol] + H+ [cytosol] + Phosphate [cytosol] + Spermidine [cytosol]
   Genes: (NODE_1_length_1184269_cov_106_342662_394 and NODE_1_length_1184269_cov_106_342662_396 and NODE_1_length_1184269_cov_106_342662_432) or (NODE_1_length_1184269_cov_106_342662_394 and NODE_1_length_1184269_cov_106_342662_395 and NODE_1_length_1184269_cov_106_342662_396 and NODE_1_length_1184269_cov_106_342662_397)

115. Sucrose transport via PEP:Pyr PTS (SUCpts)
   Phosphoenolpyruvate [cytosol] + Sucrose [extracellular space] → Pyruvate [cytosol] + Sucrose 6-phosphate [cytosol]
   Genes: (NODE_15_length_122326_cov_110_194300_41 and NODE_4_length_366559_cov_109_456336_36 and NODE_4_length_366559_cov_109_456336_37) or (NODE_29_length_43632_cov_144_572173_46 and NODE_4_length_366559_cov_109_456336_36 and NODE_4_length_366559_cov_109_456336_37)

116. Sulfoacetate transport via ABC system (SULAabc)
   ATP [cytosol] + H2O [cytosol] + Sulfoacetate [extracellular space] → ADP [cytosol] + H+ [cytosol] + Phosphate [cytosol] + Sulfoacetate [cytosol]
   Genes: NODE_2_length_626052_cov_98_809841_427 and NODE_2_length_626052_cov_98_809841_428 and NODE_2_length_626052_cov_98_809841_429

117. Sulfur diffusion (St)
   Sulfur [extracellular space] ⇌ Sulfur [cytosol]
   Genes: none (spontaneous)

118. Taurine transport via ABC system (TAURabc), EC 3.6.3.36
   ATP [cytosol] + H2O [cytosol] + Taurine [extracellular space] → ADP [cytosol] + H+ [cytosol] + Phosphate [cytosol] + Taurine [cytosol]
   Genes: NODE_3_length_441770_cov_111_483598_364 or (NODE_2_length_626052_cov_98_809841_427 and NODE_2_length_626052_cov_98_809841_428 and NODE_2_length_626052_cov_98_809841_429)

119. Thymidine transport in via proton symport (THMDt2)
   H+ [extracellular space] + Thymidine [extracellular space] → H+ [cytosol] + Thymidine [cytosol]
   Genes: NODE_12_length_155281_cov_115_950729_15 or NODE_1_length_1184269_cov_106_342662_939 or NODE_2_length_626052_cov_98_809841_495

120. Trehalose transport via PEP:Pyr PTS (TREpts), EC 2.7.1.69
   Phosphoenolpyruvate [cytosol] + Trehalose [extracellular space] → Pyruvate [cytosol] + Alpha,alpha'-Trehalose 6-phosphate [cytosol]
   Genes: NODE_4_length_366559_cov_109_456336_36 and NODE_4_length_366559_cov_109_456336_37 and NODE_7_length_262051_cov_130_640243_135

121. Urate permease (URATEt_1)
   H+ [extracellular space] + Urate [extracellular space] → H+ [cytosol] + Urate [cytosol]
   Genes: NODE_11_length_181166_cov_115_831978_77 or NODE_1_length_1184269_cov_106_342662_678

122. Uracil transport in via proton symport (URAt2)
   H+ [extracellular space] + Uracil [extracellular space] → H+ [cytosol] + Uracil [cytosol]
   Genes: NODE_9_length_232466_cov_105_359729_127

123. L-valine transport via ABC system (VALabc)
   ATP [cytosol] + H2O [cytosol] + L-Valine [extracellular space] → ADP [cytosol] + H+ [cytosol] + Phosphate [cytosol] + L-Valine [cytosol]
   Genes: NODE_1_length_1184269_cov_106_342662_978 and NODE_1_length_1184269_cov_106_342662_979 and NODE_1_length_1184269_cov_106_342662_980

124. L valine reversible transport via proton symport (VALt2r)
   H+ [extracellular space] + L-Valine [extracellular space] → H+ [cytosol] + L-Valine [cytosol]
   Genes: NODE_1_length_1184269_cov_106_342662_788 or NODE_1_length_1184269_cov_106_342662_955 or NODE_3_length_441770_cov_111_483598_121

125. Xanthine transport in via proton symport (XANt2)
   H+ [extracellular space] + Xanthine [extracellular space] → H+ [cytosol] + Xanthine [cytosol]
   Genes: NODE_1_length_1184269_cov_106_342662_678

126. D-xylose transport via ABC system (XYLabc)
   ATP [cytosol] + H2O [cytosol] + D-Xylose [extracellular space] → ADP [cytosol] + H+ [cytosol] + Phosphate [cytosol] + D-Xylose [cytosol]
   Genes: (NODE_23_length_67629_cov_117_802123_65 and NODE_23_length_67629_cov_117_802123_66 and NODE_7_length_262051_cov_130_640243_165) or (NODE_2_length_626052_cov_98_809841_480 and NODE_8_length_257757_cov_102_561208_237 and NODE_8_length_257757_cov_102_561208_239)

127. Acetoin transport via ABC system (ACTNabc)
   R Acetoin [extracellular space] + ATP [cytosol] + H2O [cytosol] → R Acetoin [cytosol] + ADP [cytosol] + H+ [cytosol] + Phosphate [cytosol]
   Genes: NODE_12_length_155281_cov_115_950729_35 and NODE_12_length_155281_cov_115_950729_36 and NODE_4_length_366559_cov_109_456336_67 and NODE_4_length_366559_cov_109_456336_69

128. Acetoin efflux  via ABC system (ACTNabc1)
   R Acetoin [cytosol] + ATP [cytosol] + H2O [cytosol] → R Acetoin [extracellular space] + ADP [cytosol] + H+ [cytosol] + Phosphate [cytosol]
   Genes: NODE_12_length_155281_cov_115_950729_35 and NODE_12_length_155281_cov_115_950729_36 and NODE_4_length_366559_cov_109_456336_67 and NODE_4_length_366559_cov_109_456336_69

129. Calcium efflux  via ABC system (CA2abc1), EC 3.6.3.8
   ATP [cytosol] + Calcium [cytosol] + H2O [cytosol] → ADP [cytosol] + Calcium [extracellular space] + H+ [cytosol] + Phosphate [cytosol]
   Genes: NODE_9_length_232466_cov_105_359729_144

130. Citrate transport in via Ca complex (CITt14)
   Calcium [extracellular space] + Citrate [extracellular space] + H+ [extracellular space] → Calcium [cytosol] + Citrate [cytosol] + H+ [cytosol]
   Genes: NODE_7_length_262051_cov_130_640243_73

131. Calcium transport inout via proton antiporter (CAt4)
   Calcium [cytosol] + H+ [extracellular space] → Calcium [extracellular space] + H+ [cytosol]
   Genes: NODE_20_length_79955_cov_114_242107_56

132. Choline transport via ABC system (CHLabc)
   ATP [cytosol] + Choline [extracellular space] + H2O [cytosol] → ADP [cytosol] + Choline [cytosol] + H+ [cytosol] + Phosphate [cytosol]
   Genes: NODE_10_length_204915_cov_98_942559_189 and NODE_8_length_257757_cov_102_561208_131

133. T00114b (CHLabc_rev)
   ATP [cytosol] + Choline [cytosol] + H2O [cytosol] → ADP [cytosol] + Choline [extracellular space] + H+ [cytosol] + Phosphate [cytosol]

134. Nitrite transport in via proton symport, reversible (NO2t2r)
   H+ [extracellular space] + Nitrite [extracellular space] → H+ [cytosol] + Nitrite [cytosol]
   Genes: NODE_1_length_1184269_cov_106_342662_416

135. Nitrite transport out via proton antiport (NO2t3)
   H+ [extracellular space] + Nitrite [cytosol] → H+ [cytosol] + Nitrite [extracellular space]
   Genes: NODE_1_length_1184269_cov_106_342662_1186 or NODE_1_length_1184269_cov_106_342662_416

136. D-ribose transport via ABC system (RIBabc), EC 3.6.3.17
   ATP [cytosol] + H2O [cytosol] + D-Ribose [extracellular space] → ADP [cytosol] + H+ [cytosol] + Phosphate [cytosol] + D-Ribose [cytosol]
   Genes: NODE_2_length_626052_cov_98_809841_483 or NODE_8_length_257757_cov_102_561208_239 or (NODE_7_length_262051_cov_130_640243_174 and NODE_7_length_262051_cov_130_640243_175 and NODE_7_length_262051_cov_130_640243_176 and NODE_7_length_262051_cov_130_640243_177)

137. D ribose transport out via ABC system (RIBabc1)
   ATP [cytosol] + H2O [cytosol] + D-Ribose [cytosol] → ADP [cytosol] + H+ [cytosol] + Phosphate [cytosol] + D-Ribose [extracellular space]
   Genes: NODE_7_length_262051_cov_130_640243_174 and NODE_7_length_262051_cov_130_640243_175 and NODE_7_length_262051_cov_130_640243_176 and NODE_7_length_262051_cov_130_640243_177

138. Zinc transport out via antiport (ZN2t4)
   H+ [extracellular space] + Potassium [extracellular space] + Zinc [cytosol] → H+ [cytosol] + Potassium [cytosol] + Zinc [extracellular space]
   Genes: NODE_1_length_1184269_cov_106_342662_818

139. Zinc transport via ABC system (ZNabc), EC 3.6.3.5
   ATP [cytosol] + H2O [cytosol] + Zinc [extracellular space] → ADP [cytosol] + H+ [cytosol] + Phosphate [cytosol] + Zinc [cytosol]
   Genes: NODE_2_length_626052_cov_98_809841_123 or NODE_3_length_441770_cov_111_483598_334 or (NODE_17_length_97392_cov_102_281293_5 and NODE_1_length_1184269_cov_106_342662_1071)